A KEGG organism pathway
Organism: Niallia sp. Man26 (Prokaryotes > Bacteria > Bacilli > Niallia)
Projected from a reference pathway through KEGG orthologs, so not all of it need apply to this organism.
Only part of this genome's gene assignments is listed here.

Reaction sequence 1
1. IMP => Xanthosine 5'-phosphate. IMP + NAD+ + H2O <=> Xanthosine 5'-phosphate + NADH + H+ (R01130, EC 1.1.1.205). Catalysed by IMP dehydrogenase: guaB (L8T27_000075).
2. Xanthosine 5'-phosphate => GMP. ATP + Xanthosine 5'-phosphate + Ammonia <=> AMP + Diphosphate + GMP (R01230, EC 6.3.5.2). Catalysed by GMP synthase (glutamine-hydrolysing): guaA (L8T27_001935). Alternatively: ATP + Xanthosine 5'-phosphate + L-Glutamine + H2O <=> AMP + Diphosphate + GMP + L-Glutamate (R01231, EC 6.3.5.2). Catalysed by GMP synthase (glutamine-hydrolysing): guaA.
3. GMP <=> GDP. ATP + GMP <=> ADP + GDP (R00332, EC 2.7.4.8). Catalysed by guanylate kinase: gmk (L8T27_006830).
4. GDP <=> GTP. ATP + GDP <=> ADP + GTP (R00330, EC 2.7.4.6). Catalysed by nucleoside-diphosphate kinase: ndk (L8T27_012485).

Reaction sequence 2
1. IMP => N6-(1,2-Dicarboxyethyl)-AMP. GTP + IMP + L-Aspartate <=> GDP + Orthophosphate + N6-(1,2-Dicarboxyethyl)-AMP (R01135, EC 6.3.4.4). Catalysed by adenylosuccinate synthase: L8T27_019315.
2. N6-(1,2-Dicarboxyethyl)-AMP => AMP. N6-(1,2-Dicarboxyethyl)-AMP <=> Fumarate + AMP (R01083, EC 4.3.2.2). Catalysed by adenylosuccinate lyase: purB (L8T27_002005).
3. AMP <=> ADP. ATP + AMP <=> 2 ADP (R00127, EC 2.7.4.3). Catalysed by adenylate kinase: L8T27_000810.
4. ADP <=> ATP. ATP + NDP <=> ADP + Nucleoside triphosphate (R00331, EC 2.7.4.6). Catalysed by nucleoside-diphosphate kinase: ndk.

Reaction sequence 3
1. ADP => dADP. dADP + Thioredoxin disulfide + H2O <=> Thioredoxin + ADP (R02017, EC 1.17.4.1). Catalysed by ribonucleoside-diphosphate reductase beta chain: nrdF (L8T27_020410).
2. dADP <=> dATP. ATP + dADP <=> ADP + dATP (R01137, EC 2.7.4.6). Catalysed by nucleoside-diphosphate kinase: ndk.
3. New starting compound: GDP => dGDP. dGDP + Thioredoxin disulfide + H2O <=> GDP + Thioredoxin (R02019, EC 1.17.4.1). Catalysed by ribonucleoside-diphosphate reductase beta chain: nrdF.
4. dGDP <=> dGTP. ATP + dGDP <=> ADP + dGTP (R01857, EC 2.7.4.6). Catalysed by nucleoside-diphosphate kinase: ndk.
5. New starting compound: CDP => dCDP. dCDP + Thioredoxin disulfide + H2O <=> Thioredoxin + CDP (R02024, EC 1.17.4.1). Catalysed by ribonucleoside-diphosphate reductase beta chain: nrdF.
6. dCDP <=> dCTP. ATP + dCDP <=> ADP + dCTP (R02326, EC 2.7.4.6). Catalysed by nucleoside-diphosphate kinase: ndk.
7. New starting compound: UDP <=> dUDP. dUDP + Thioredoxin disulfide + H2O <=> Thioredoxin + UDP (R02018, EC 1.17.4.1). Catalysed by ribonucleoside-diphosphate reductase beta chain: nrdF.
8. dUDP <=> dUTP. ATP + dUDP <=> ADP + dUTP (R02331, EC 2.7.4.6). Catalysed by nucleoside-diphosphate kinase: ndk.

Reaction sequence 4 (genes listed for only part of it)
1. UMP <=> UDP. ATP + UMP <=> ADP + UDP (R00158, EC 2.7.4.22). Catalysed by uridylate kinase: pyrH (L8T27_007265).
2. UDP <=> UTP. ATP + UDP <=> ADP + UTP (R00156, EC 2.7.4.6). Catalysed by nucleoside-diphosphate kinase: ndk.
3. UTP => CTP. Reaction R00571 or R00573.
4. CTP <=> CDP. ATP + CDP <=> ADP + CTP (R00570, EC 2.7.4.6). Catalysed by nucleoside-diphosphate kinase: ndk.

Reaction sequence 5 (genes listed for only part of it)
1. GMP => Guanosine. Reaction R01227.
2. Guanosine <=> Guanine. Guanosine + Orthophosphate <=> Guanine + alpha-D-Ribose 1-phosphate (R02147, EC 2.4.2.1). Catalysed by purine-nucleoside phosphorylase: L8T27_012810; purine-nucleoside phosphorylase: deoD (L8T27_011885); purine-nucleoside/S-methyl-5'-thioadenosine phosphorylase / adenosine deaminase: pgeF (L8T27_006710).
3. Guanine => Xanthine. Guanine + H2O <=> Xanthine + Ammonia (R01676, EC 3.5.4.3). Catalysed by guanine deaminase: guaD (L8T27_022840).
4. Xanthine => Urate. Xanthine + NAD+ + H2O <=> Urate + NADH + H+ (R02103, EC 1.17.1.4). Catalysed by xanthine dehydrogenase iron-sulfur-binding subunit: L8T27_009405.

Further reactions
* dTMP => dTDP. ATP + dTMP <=> ADP + dTDP (R02094, EC 2.7.4.9). Catalysed by dTMP kinase: tmk (L8T27_000190).
* dTDP <=> dTTP. ATP + dTDP <=> ADP + dTTP (R02093, EC 2.7.4.6). Catalysed by nucleoside-diphosphate kinase: ndk.
* Adenosine => Inosine. Adenosine + H2O <=> Inosine + Ammonia (R01560, EC 3.5.4.4). Catalysed by purine-nucleoside/S-methyl-5'-thioadenosine phosphorylase / adenosine deaminase: pgeF.
* Inosine <=> Hypoxanthine. Inosine + Orthophosphate <=> Hypoxanthine + alpha-D-Ribose 1-phosphate (R01863, EC 2.4.2.1). Catalysed by purine-nucleoside phosphorylase: L8T27_012810; purine-nucleoside phosphorylase: deoD; purine-nucleoside/S-methyl-5'-thioadenosine phosphorylase / adenosine deaminase: pgeF.
* Hypoxanthine => Xanthine. Hypoxanthine + NAD+ + H2O <=> Xanthine + NADH + H+ (R01768, EC 1.17.1.4). Catalysed by xanthine dehydrogenase iron-sulfur-binding subunit: L8T27_009405.
* Hypoxanthine => IMP. IMP + Diphosphate <=> Hypoxanthine + 5-Phospho-alpha-D-ribose 1-diphosphate (R01132, EC 2.4.2.8). Catalysed by hypoxanthine phosphoribosyltransferase: hpt (L8T27_000405).
* GMP => IMP. IMP + Ammonia + NADP+ <=> GMP + NADPH + H+ (R01134, EC 1.7.1.7). Catalysed by GMP reductase: guaC (L8T27_019000).
* Deoxyguanosine <=> Guanine. Deoxyguanosine + Orthophosphate <=> Guanine + 2-Deoxy-D-ribose 1-phosphate (R01969, EC 2.4.2.1). Catalysed by purine-nucleoside phosphorylase: L8T27_012810; purine-nucleoside phosphorylase: deoD.
* Guanine => GMP. GMP + Diphosphate <=> Guanine + 5-Phospho-alpha-D-ribose 1-diphosphate (R01229, EC 2.4.2.8). Catalysed by hypoxanthine phosphoribosyltransferase: hpt.
* dGMP <=> dGDP. ATP + dGMP <=> ADP + dGDP (R02090, EC 2.7.4.8). Catalysed by guanylate kinase: gmk.
* Uracil => UMP. UMP + Diphosphate <=> Uracil + 5-Phospho-alpha-D-ribose 1-diphosphate (R00966, EC 2.4.2.9). Catalysed by uracil phosphoribosyltransferase: upp (L8T27_018210); pyrimidine operon attenuation protein / uracil phosphoribosyltransferase: pyrR (L8T27_006760).
* Uridine => UMP. ATP + Uridine <=> ADP + UMP (R00964, EC 2.7.1.48). Catalysed by uridine kinase: udk (L8T27_013835).
* Uridine => UMP. GTP + Uridine <=> GDP + UMP (R00968, EC 2.7.1.48). Catalysed by uridine kinase: udk.
* Cytidine => CMP. ATP + Cytidine <=> ADP + CMP (R00513, EC 2.7.1.48). Catalysed by uridine kinase: udk.
* CMP <=> CDP. ATP + CMP <=> ADP + CDP (R00512, EC 2.7.4.25). Catalysed by CMP/dCMP kinase: cmk (L8T27_012555).
* Cytidine => CMP. GTP + Cytidine <=> GDP + CMP (R00517, EC 2.7.1.48). Catalysed by uridine kinase: udk.
* Cytidine => Uridine. Cytidine + H2O <=> Uridine + Ammonia (R01878, EC 3.5.4.5). Catalysed by cytidine deaminase: L8T27_028580.
* dUMP => dUDP. ATP + dUMP <=> ADP + dUDP (R02098, EC 2.7.4.9). Catalysed by dTMP kinase: tmk.
* dCMP <=> dCDP. ATP + dCMP <=> ADP + dCDP (R01665, EC 2.7.4.25). Catalysed by CMP/dCMP kinase: cmk.
* Deoxycytidine => Deoxyuridine. Deoxycytidine + H2O <=> Deoxyuridine + Ammonia (R02485, EC 3.5.4.5). Catalysed by cytidine deaminase: L8T27_028580.
* Adenosine <=> Adenine. Adenosine + Orthophosphate <=> Adenine + alpha-D-Ribose 1-phosphate (R01561, EC 2.4.2.1). Catalysed by purine-nucleoside phosphorylase: L8T27_012810; purine-nucleoside phosphorylase: deoD; purine-nucleoside/S-methyl-5'-thioadenosine phosphorylase / adenosine deaminase: pgeF.
* Xanthine => Xanthosine 5'-phosphate. Xanthosine 5'-phosphate + Diphosphate <=> Xanthine + 5-Phospho-alpha-D-ribose 1-diphosphate (R02142, EC 2.4.2.8). Catalysed by hypoxanthine phosphoribosyltransferase: hpt.
* Xanthosine <=> Xanthine. Xanthosine + Orthophosphate <=> Xanthine + alpha-D-Ribose 1-phosphate (R02297, EC 2.4.2.1). Catalysed by purine-nucleoside phosphorylase: L8T27_012810; purine-nucleoside phosphorylase: deoD.
* dIDP <=> dITP. ATP + dIDP <=> ADP + dITP (R03530, EC 2.7.4.6). Catalysed by nucleoside-diphosphate kinase: ndk.
* Deoxyinosine <=> Hypoxanthine. Deoxyinosine + Orthophosphate <=> Hypoxanthine + 2-Deoxy-D-ribose 1-phosphate (R02748, EC 2.4.2.1). Catalysed by purine-nucleoside phosphorylase: L8T27_012810; purine-nucleoside phosphorylase: deoD.
* IDP <=> ITP. ATP + IDP <=> ADP + ITP (R00722, EC 2.7.4.6). Catalysed by nucleoside-diphosphate kinase: ndk.
* dAMP <=> dADP. ATP + dAMP <=> ADP + dADP (R01547, EC 2.7.4.3). Catalysed by adenylate kinase: L8T27_000810.
* Deoxyadenosine <=> Adenine. Deoxyadenosine + Orthophosphate <=> Adenine + 2-Deoxy-D-ribose 1-phosphate (R02557, EC 2.4.2.1). Catalysed by purine-nucleoside phosphorylase: L8T27_012810; purine-nucleoside phosphorylase: deoD.

This pathway is Nucleotide metabolism - Niallia sp. Man26.
KEGG pathway nil01232
Class: Pathway map

Modules complete in this genome
* Adenine ribonucleotide biosynthesis, IMP => ADP,ATP (M00049)
* Guanine ribonucleotide biosynthesis, IMP => GDP,GTP (M00050)
